A KEGG organism pathway
Organism: Staphylococcus aureus subsp. aureus SA40 (CA-MRSA) (Prokaryotes > Bacteria > Bacilli > Staphylococcus)
Projected from a reference pathway through KEGG orthologs, so not all of it need apply to this organism.

Genes
- secY (SA40_1977): preprotein translocase SecY subunit [K03076]
- SA40_2409: preprotein translocase SecY subunit-like protein [K03076]
- secE (SA40_0475): preprotein translocase SecE subunit [K03073]
- secG (SA40_0718): putative protein-export membrane protein [K03075]
- secF (SA40_1506): putative protein-export membrane protein [K12257]
- SA40_1507: putative exported protein [K03210]
- SA40_1847: putative membrane protein [K03217]
- secA (SA40_0692): preprotein translocase SecA subunit [K03070; EC 7.4.2.8]
- SA40_2405: preprotein translocase SecA subunit-like protein [K03070; EC 7.4.2.8]
- ffh (SA40_1110): signal recognition particle protein [K03106; EC 3.6.5.4]
- SA40_1108: putative cell division protein [K03110]
- SA40_0303: putative Sec-independent protein translocase protein [K03116]
- SA40_0302: putative Sec-independent protein translocase protein [K03118]
- spsA (SA40_0831): putative signal peptidase Ia [K03100; EC 3.4.21.89]
- spsB (SA40_0832): signal peptidase Ib [K03100; EC 3.4.21.89]
- lspA (SA40_1068): lipoprotein signal peptidase [K03101; EC 3.4.23.36]

This pathway is Protein export - Staphylococcus aureus subsp. aureus SA40 (CA-MRSA).
KEGG pathway saus03060
Class: Genetic Information Processing > Folding, sorting and degradation
